One subsystem of Generated by homology with MetaCyc database (JunGeng/Microbiota-D3), a genome-scale metabolic model of Eubacterium limosum: 4 reactions and 4 genes.

1. 2,3-bisphosphoglycerate-independent phosphoglycerate mutase;2,3-bisphosphoglycerate-dependent phosphoglycerate mutase;cofactor-independent phosphoglycerate mutase, EC 5.4.2.12
   2-phospho-D-glycerate <=> 3-phospho-D-glycerate  (system)
   Genes: gpmI [WP_038350857.1]
   Rhea 15904; KEGG R01518

2. enolase;phosphoglycerate enolase;phosphopyruvate hydratase, EC 4.2.1.11
   2-phospho-D-glycerate <=> phosphoenolpyruvate + H2O  (system)
   Genes: eno [WP_038353181.1]
   Rhea 10167; KEGG R00658

3. pyruvate kinase, EC 2.7.1.40
   ADP + phosphoenolpyruvate + H+ => ATP + pyruvate  (system)
   Genes: pyk [WP_013381358.1]
   Rhea 18157; KEGG R00200

4. pyruvate dehydrogenase
   CoA + NAD+ + pyruvate => acetyl-CoA + CO2 + NADH  (system)
   Genes: B2M23_RS13180 [WP_038351974.1]
   Rhea 28042; KEGG R00209

Subsystem: photosynthetic 3-hydroxybutanoate biosynthesis (engineered)